Pathway: Nucleotide excision repair - Ralstonia solanacearum CMR15
KEGG pathway rsm03420
Organism: Ralstonia solanacearum CMR15 (Prokaryotes > Bacteria > Betaproteobacteria > Ralstonia)
Genes are placed on KEGG's reference pathway by orthology. The organism may not use every step.
Class: Genetic Information Processing > Replication and repair

Nucleotide excision repair (NER) is a mechanism to recognize and repair bulky DNA damage caused by compounds, environmental carcinogens, and exposure to UV-light. In humans hereditary defects in the NER pathway are linked to at least three diseases: xeroderma pigmentosum (XP), Cockayne syndrome (CS), and trichothiodystrophy (TTD). The repair of damaged DNA involves at least 30 polypeptides within two different sub-pathways of NER known as transcription-coupled repair (TCR-NER) and global genome repair (GGR-NER). TCR refers to the expedited repair of lesions located in the actively transcribed strand of genes by RNA polymerase II (RNAP II). In GGR-NER the first step of damage recognition involves XPC-hHR23B complex together with XPE complex (in prokaryotes, uvrAB complex). The following steps of GGR-NER and TCR-NER are similar.

Genes
  mfd (CMR15_11644): transcription-repair ATP-dependent coupling factor, helicase [K03723; EC 5.6.2.4]
  uvrA (CMR15_30486): ATPase and DNA damage recognition protein of nucleotide excision repair excinuclease UvrABC [K03701]
  uvrA (CMR15_mp20075): Excinuclease ABC, [K03701]
  uvrB (CMR15_20126): ATP-dependent DNA excision repair enzyme, DNA damage recognition component [K03702]
  uvrC (CMR15_20189): UvrABC system protein [K03703]
